AGORA2 Salmonella enterica subsp enterica serovar Enteritidis str 78 1757: Alanine and aspartate metabolism
Organism: Salmonella enterica subsp enterica serovar Enteritidis str 78 1757
10 reactions and 17 genes.

reaction | equation | compartment | EC | gene rule | PMID
Alanine Racemase | L-alanine <-> D-alanine | cytosol | 5.1.1.1 | 926036.3.950.peg or 926036.3.2279.peg | -
D-alanine--D-alanine ligase (EC 6.3.2.4) | 2 D-alanine + ATP -> ADP + D-Alanyl-D-alanine + H+ + phosphate | cytosol | 6.3.2.4 | - | -
D-Amino acid dehydrogenase | D-alanine + FAD + H2O -> FADH2 + Ammonium + Pyruvate | cytosol | 1.4.99.1 | SEEE1757_RS34455 | -
Argininosuccinate Lyase | N(omega)-(L-Arginino)succinate <-> L-arginine + Fumarate | cytosol | 4.3.2.1 | 926036.3.166_26.peg or 926036.3.2902_25.peg | -
Argininosuccinate Synthase | L-aspartate + ATP + L-citrulline -> AMP + N(omega)-(L-Arginino)succinate + H+ + Diphosphate | cytosol | 6.3.4.5 | 926036.3.1616_23.peg | -
Asparagine Synthase (Glutamine-Hydrolysing) | L-aspartate + ATP + L-glutamine + H2O -> AMP + L-asparagine + L-glutamate + H+ + Diphosphate | cytosol | 6.3.5.4 | 926036.3.4657_11.peg | -
L-Asparagine Amidohydrolase / Cyanoamino Acid Metabolism / Nitrogen Metabolism Ec:3.5.1.1 Ec:3.5.1.38 | L-asparagine + H2O -> L-aspartate + Ammonium | cytosol | 3.5.1.38 | 926036.3.1305_15.peg or 926036.3.2828_16.peg or 926036.3.3932_15.peg | -
asparagine synthetase | L-aspartate + ATP + Ammonium -> AMP + L-asparagine + H+ + Diphosphate | cytosol | 6.3.1.1 | 926036.3.3339.peg | -
L-aspartase | L-aspartate -> Fumarate + Ammonium | cytosol | 4.3.1.1 | SEEE1757_RS27935 | -
Aspartate Transaminase | 2-Oxoglutarate + L-aspartate <-> L-glutamate + Oxaloacetate | cytosol | 2.6.1.1 | 926036.3.185.peg or 926036.3.1925.peg or 926036.3.2520.peg or 926036.3.2564.peg or 926036.3.3656.peg | -